One subsystem of filtered-Reactions.tbl (DriesClose/Validation-PaRMMoSaHN), a genome-scale metabolic model of an organism or community that the file does not name: 5 reactions and 6 genes.

1. lactoyl-CoA:propanoate CoA-transferase, EC 2.8.3.1
   Propionate + Lactoyl-CoA ⇌ H+ + L-Lactate + Propionyl-CoA  (cytosol)
   Genes: HFBJIN_10585 or HFBJIN_17070 or HFBJIN_17395 or HFBJIN_19550 or HFBJIN_23095
   KEGG R01449; MetaNetX MNXR106999

2. Acetyl-CoA:propanoate CoA-transferase, EC 2.8.3.1
   Acetyl-CoA + Propionate ⇌ Acetate + Propionyl-CoA  (cytosol)
   Genes: HFBJIN_10585 or HFBJIN_17070 or HFBJIN_17395 or HFBJIN_19550 or HFBJIN_23095
   KEGG R00928; MetaNetX MNXR106755

3. rxn03798, EC 2.8.3.1
   Acetate + Lactoyl-CoA ⇌ H+ + Acetyl-CoA + L-Lactate  (cytosol)
   Genes: HFBJIN_10585 or HFBJIN_17070 or HFBJIN_17395 or HFBJIN_19550 or HFBJIN_23095
   KEGG R05508; MetaNetX MNXR109644

4. Propane-1,2-diol:NAD+ 1-oxidoreductase, EC 1.1.1.21, 1.1.1.139
   NADP + 1,2-Propanediol ⇌ H+ + NADPH + Lactaldehyde  (cytosol)
   Genes: HFBJIN_19080
   KEGG R02259, R02577; MetaNetX MNXR107414

5. Propane-1,2-diol:NAD+ 1-oxidoreductase, EC 1.1.1.21, 1.1.1.139
   NADP + (2S)-propane-1,2-diol ⇌ H+ + NADPH + L-Lactaldehyde  (cytosol)
   Genes: HFBJIN_19080

Subsystem: 1,2-propanediol biosynthesis from lactate (engineered)